Lipoic acid metabolism - Mesorhizobium sp. PAMC28654
KEGG pathway mesi00785
Organism: Mesorhizobium sp. PAMC28654 (Prokaryotes > Bacteria > Alphaproteobacteria > Mesorhizobium)
Projected from a reference pathway through KEGG orthologs, so not all of it need apply to this organism.
Only part of this genome's gene assignments is listed here.
Class: Metabolism > Metabolism of cofactors and vitamins

Glycine cleavage system (module M00621, complete in this genome):
1) Glycine + Lipoylprotein <=> [Protein]-S8-aminomethyldihydrolipoyllysine + CO2 (R03425, EC 1.4.4.2). Catalysed by glycine cleavage system P protein (glycine dehydrogenase): gcvP (LGH82_01705).
2) [Protein]-S8-aminomethyldihydrolipoyllysine + Tetrahydrofolate <=> Dihydrolipoylprotein + 5,10-Methylenetetrahydrofolate + Ammonia (R04125, EC 2.1.2.10). Catalysed by glycine cleavage system T protein (aminomethyltransferase): LGH82_11750.
3) Dihydrolipoylprotein <=> Lipoylprotein. Dihydrolipoylprotein + NAD+ <=> Lipoylprotein + NADH + H+ (R03815, EC 1.8.1.4). Catalysed by dihydrolipoyl dehydrogenase: lpdA (LGH82_04090), lpdA (LGH82_18715), lpdA (LGH82_19740), lpdA (LGH82_20420).
4) From the substrate of step 2: Glycine + Tetrahydrofolate => Ammonia + 5,10-Methylenetetrahydrofolate. Glycine + Tetrahydrofolate + NAD+ <=> 5,10-Methylenetetrahydrofolate + Ammonia + CO2 + NADH + H+ (R01221, EC 1.4.1.27). Catalysed by glycine cleavage system P protein (glycine dehydrogenase): gcvP; dihydrolipoyl dehydrogenase: lpdA; glycine cleavage system T protein (aminomethyltransferase): LGH82_11750; glycine cleavage system H protein: gcvH (LGH82_01710).

Further reactions:
- Pyruvate + Thiamin diphosphate => 2-(alpha-Hydroxyethyl)thiamine diphosphate. Pyruvate + Thiamin diphosphate <=> 2-(alpha-Hydroxyethyl)thiamine diphosphate + CO2 (R00014, EC 1.2.4.1). Catalysed by pyruvate dehydrogenase E1 component subunit alpha: pdhA (LGH82_04070).
- 2-(alpha-Hydroxyethyl)thiamine diphosphate + Enzyme N6-(lipoyl)lysine <=> [Dihydrolipoyllysine-residue acetyltransferase] S-acetyldihydrolipoyllysine + Thiamin diphosphate (R03270, EC 1.2.4.1). Catalysed by pyruvate dehydrogenase E1 component subunit alpha: pdhA.
- [Dihydrolipoyllysine-residue acetyltransferase] S-acetyldihydrolipoyllysine => Acetyl-CoA + Enzyme N6-(dihydrolipoyl)lysine. Acetyl-CoA + Enzyme N6-(dihydrolipoyl)lysine <=> CoA + [Dihydrolipoyllysine-residue acetyltransferase] S-acetyldihydrolipoyllysine (R02569, EC 2.3.1.12). Catalysed by pyruvate dehydrogenase E2 component (dihydrolipoyllysine-residue acetyltransferase): LGH82_18720.
- Enzyme N6-(dihydrolipoyl)lysine <=> Enzyme N6-(lipoyl)lysine. Enzyme N6-(dihydrolipoyl)lysine + NAD+ <=> Enzyme N6-(lipoyl)lysine + NADH + H+ (R07618, EC 1.8.1.4). Catalysed by dihydrolipoyl dehydrogenase: lpdA.
- Links Thiamin diphosphate + 3-Methyl-2-oxobutanoic acid and 2-Methyl-1-hydroxypropyl-ThPP. 3-Methyl-2-oxobutanoic acid + Thiamin diphosphate <=> 2-Methyl-1-hydroxypropyl-ThPP + CO2 (R07599, EC 1.2.4.4). Catalysed by 2-oxoisovalerate dehydrogenase E1 component subunit alpha: LGH82_19725; 2-oxoisovalerate dehydrogenase E1 component subunit beta: LGH82_19730; 2-oxoisovalerate dehydrogenase E1 component: LGH82_17205.
- Links 2-Methyl-1-hydroxypropyl-ThPP + Enzyme N6-(lipoyl)lysine and Thiamin diphosphate + [Dihydrolipoyllysine-residue (2-methylpropanoyl)transferase] S-(2-methylpropanoyl)dihydrolipoyllysine. 2-Methyl-1-hydroxypropyl-ThPP + Enzyme N6-(lipoyl)lysine <=> [Dihydrolipoyllysine-residue (2-methylpropanoyl)transferase] S-(2-methylpropanoyl)dihydrolipoyllysine + Thiamin diphosphate (R07600, EC 1.2.4.4). Catalysed by 2-oxoisovalerate dehydrogenase E1 component subunit alpha: LGH82_19725; 2-oxoisovalerate dehydrogenase E1 component subunit beta: LGH82_19730; 2-oxoisovalerate dehydrogenase E1 component: LGH82_17205.
- Links Thiamin diphosphate + 4-Methyl-2-oxopentanoate and 3-Methyl-1-hydroxybutyl-ThPP. 4-Methyl-2-oxopentanoate + Thiamin diphosphate <=> 3-Methyl-1-hydroxybutyl-ThPP + CO2 (R07601, EC 1.2.4.4). Catalysed by 2-oxoisovalerate dehydrogenase E1 component subunit alpha: LGH82_19725; 2-oxoisovalerate dehydrogenase E1 component subunit beta: LGH82_19730; 2-oxoisovalerate dehydrogenase E1 component: LGH82_17205.
- Links 3-Methyl-1-hydroxybutyl-ThPP + Enzyme N6-(lipoyl)lysine and Thiamin diphosphate + [Dihydrolipoyllysine-residue (2-methylpropanoyl)transferase] S-(3-methylbutanoyl)dihydrolipoyllysine. 3-Methyl-1-hydroxybutyl-ThPP + Enzyme N6-(lipoyl)lysine <=> [Dihydrolipoyllysine-residue (2-methylpropanoyl)transferase] S-(3-methylbutanoyl)dihydrolipoyllysine + Thiamin diphosphate (R07602, EC 1.2.4.4). Catalysed by 2-oxoisovalerate dehydrogenase E1 component subunit alpha: LGH82_19725; 2-oxoisovalerate dehydrogenase E1 component subunit beta: LGH82_19730; 2-oxoisovalerate dehydrogenase E1 component: LGH82_17205.
- Links Thiamin diphosphate + (S)-3-Methyl-2-oxopentanoic acid and 2-Methyl-1-hydroxybutyl-ThPP. (S)-3-Methyl-2-oxopentanoic acid + Thiamin diphosphate <=> 2-Methyl-1-hydroxybutyl-ThPP + CO2 (R07603, EC 1.2.4.4). Catalysed by 2-oxoisovalerate dehydrogenase E1 component subunit alpha: LGH82_19725; 2-oxoisovalerate dehydrogenase E1 component subunit beta: LGH82_19730; 2-oxoisovalerate dehydrogenase E1 component: LGH82_17205.
- Links 2-Methyl-1-hydroxybutyl-ThPP + Enzyme N6-(lipoyl)lysine and Thiamin diphosphate + [Dihydrolipoyllysine-residue (2-methylpropanoyl)transferase] S-(2-methylbutanoyl)dihydrolipoyllysine. 2-Methyl-1-hydroxybutyl-ThPP + Enzyme N6-(lipoyl)lysine <=> [Dihydrolipoyllysine-residue (2-methylpropanoyl)transferase] S-(2-methylbutanoyl)dihydrolipoyllysine + Thiamin diphosphate (R07604, EC 1.2.4.4). Catalysed by 2-oxoisovalerate dehydrogenase E1 component subunit alpha: LGH82_19725; 2-oxoisovalerate dehydrogenase E1 component subunit beta: LGH82_19730; 2-oxoisovalerate dehydrogenase E1 component: LGH82_17205.
- [Dihydrolipoyllysine-residue succinyltransferase] S-glutaryldihydrolipoyllysine => Enzyme N6-(dihydrolipoyl)lysine + Glutaryl-CoA. Glutaryl-CoA + Enzyme N6-(dihydrolipoyl)lysine <=> CoA + [Dihydrolipoyllysine-residue succinyltransferase] S-glutaryldihydrolipoyllysine (R02571, EC 2.3.1.61). Catalysed by 2-oxoglutarate dehydrogenase E2 component (dihydrolipoamide succinyltransferase): odhB (LGH82_20400).
- [Dihydrolipoyllysine-residue succinyltransferase] S-succinyldihydrolipoyllysine => Succinyl-CoA + Enzyme N6-(dihydrolipoyl)lysine. Succinyl-CoA + Enzyme N6-(dihydrolipoyl)lysine <=> CoA + [Dihydrolipoyllysine-residue succinyltransferase] S-succinyldihydrolipoyllysine (R02570, EC 2.3.1.61). Catalysed by 2-oxoglutarate dehydrogenase E2 component (dihydrolipoamide succinyltransferase): odhB.

Modules complete in this genome:
- Glycine cleavage system (M00621)
